Thiamine metabolism - Bacillus cereus NC7401
KEGG pathway bnc00730
Organism: Bacillus cereus NC7401 (Prokaryotes > Bacteria > Bacilli > Bacillus)
Derived from the reference map by orthology, which does not show that the pathway is active here.
Class: Metabolism > Metabolism of cofactors and vitamins

## Thiamine salvage pathway, HMP/HET => TMP (module M00899, complete in this genome)
(1) 5-(2-Hydroxyethyl)-4-methylthiazole => 4-Methyl-5-(2-phosphooxyethyl)thiazole. ATP + 5-(2-Hydroxyethyl)-4-methylthiazole <=> ADP + 4-Methyl-5-(2-phosphooxyethyl)thiazole (R04448, EC 2.7.1.50). Catalysed by hydroxyethylthiazole kinase: BCN_0408.
(2) New starting compound: 4-Amino-5-hydroxymethyl-2-methylpyrimidine => 4-Amino-2-methyl-5-(phosphooxymethyl)pyrimidine. ATP + 4-Amino-5-hydroxymethyl-2-methylpyrimidine <=> ADP + 4-Amino-2-methyl-5-(phosphooxymethyl)pyrimidine (R03471, EC 2.7.1.49). Catalysed by hydroxymethylpyrimidine/phosphomethylpyrimidine kinase: BCN_0712.
(3) 4-Amino-2-methyl-5-(phosphooxymethyl)pyrimidine => 4-Amino-5-hydroxymethyl-2-methylpyrimidine diphosphate. ATP + 4-Amino-2-methyl-5-(phosphooxymethyl)pyrimidine <=> ADP + 4-Amino-5-hydroxymethyl-2-methylpyrimidine diphosphate (R04509, EC 2.7.4.7). Catalysed by hydroxymethylpyrimidine/phosphomethylpyrimidine kinase: BCN_0712.
(4) 4-Amino-5-hydroxymethyl-2-methylpyrimidine diphosphate + 4-Methyl-5-(2-phosphooxyethyl)thiazole => Thiamin monophosphate. 4-Amino-5-hydroxymethyl-2-methylpyrimidine diphosphate + 4-Methyl-5-(2-phosphooxyethyl)thiazole <=> Diphosphate + Thiamin monophosphate (R03223, EC 2.5.1.3). Catalysed by thiamine-phosphate pyrophosphorylase: BCN_0409.

## Thiamine biosynthesis, prokaryotes, AIR (+ DXP/glycine) => TMP/TPP (module M00895, partly present)
(1) Sulfur-carrier protein => Adenylyl-[sulfur-carrier protein]. Sulfur-carrier protein + ATP <=> Adenylyl-[sulfur-carrier protein] + Diphosphate (R07459, EC 2.7.7.73). Catalysed by sulfur carrier protein ThiS adenylyltransferase: BCN_0711.
(2) Adenylyl-[sulfur-carrier protein] => Thiocarboxy-[sulfur-carrier protein]. [Enzyme]-S-sulfanylcysteine + Adenylyl-[sulfur-carrier protein] + Reduced acceptor <=> AMP + Thiocarboxy-[sulfur-carrier protein] + [Enzyme]-cysteine + Acceptor (R07461, EC 2.8.1.4). Catalysed by tRNA uracil 4-sulfurtransferase: BCN_4556.
(3) New starting compound: Glycine => Iminoglycine. Glycine + Oxygen <=> Iminoglycine + Hydrogen peroxide (R07463, EC 1.4.3.19). Catalysed by glycine oxidase: BCN_0708.
(4) 1-Deoxy-D-xylulose 5-phosphate + Iminoglycine + Thiocarboxy-[sulfur-carrier protein] => 2-[(2R,5Z)-2-Carboxy-4-methylthiazol-5(2H)-ylidene]ethyl phosphate. 1-Deoxy-D-xylulose 5-phosphate + Iminoglycine + Thiocarboxy-[sulfur-carrier protein] <=> 2-[(2R,5Z)-2-Carboxy-4-methylthiazol-5(2H)-ylidene]ethyl phosphate + Sulfur-carrier protein + 2 H2O (R10247, EC 2.8.1.10). Catalysed by thiazole synthase: BCN_0710.
(5) 2-[(2R,5Z)-2-Carboxy-4-methylthiazol-5(2H)-ylidene]ethyl phosphate <=> 2-(2-Carboxy-4-methylthiazol-5-yl)ethyl phosphate (R09977, EC 5.3.99.10). Catalysed by thiazole tautomerase (transcriptional regulator TenI): BCN_0707.
(6) New starting compound: Aminoimidazole ribotide => 4-Amino-2-methyl-5-(phosphooxymethyl)pyrimidine. Aminoimidazole ribotide + S-Adenosyl-L-methionine <=> 4-Amino-2-methyl-5-(phosphooxymethyl)pyrimidine + 5'-Deoxyadenosine + L-Methionine + Formate + CO (R03472, EC 4.1.99.17). Catalysed by phosphomethylpyrimidine synthase: BCN_5149.
(7) 4-Amino-2-methyl-5-(phosphooxymethyl)pyrimidine => 4-Amino-5-hydroxymethyl-2-methylpyrimidine diphosphate. Reaction R04509 (BCN_0712), as in step 3 of module M00899.
(8) 4-Amino-5-hydroxymethyl-2-methylpyrimidine diphosphate + 2-(2-Carboxy-4-methylthiazol-5-yl)ethyl phosphate => Thiamin monophosphate. 4-Amino-5-hydroxymethyl-2-methylpyrimidine diphosphate + 2-(2-Carboxy-4-methylthiazol-5-yl)ethyl phosphate <=> Thiamin monophosphate + Diphosphate + CO2 (R10712, EC 2.5.1.3). Catalysed by thiamine-phosphate pyrophosphorylase: BCN_0409.
(9) Thiamin monophosphate => Thiamin diphosphate. Reaction R00617. No gene is listed for this step.

## Further reactions
  Thiamin monophosphate => Thiamine. Thiamin monophosphate + H2O <=> Thiamine + Orthophosphate (R02135, EC 3.1.3.1, 3.1.3.100). Catalysed by alkaline phosphatase: BCN_4258, BCN_2842; ribosome biogenesis GTPase / thiamine phosphate phosphatase: BCN_3690, BCN_1934.
  Thiamine => Thiamin diphosphate. ATP + Thiamine <=> AMP + Thiamin diphosphate (R00619, EC 2.7.6.2). Catalysed by thiamine pyrophosphokinase: BCN_3688.
  Thiamin diphosphate => Thiamin monophosphate. Thiamin diphosphate + H2O <=> Thiamin monophosphate + Orthophosphate (R00615, EC 3.6.1.-). Catalysed by ribosome biogenesis GTPase / thiamine phosphate phosphatase: BCN_3690, BCN_1934.
  Thiamin diphosphate => Thiamin triphosphate. Thiamin diphosphate + ADP <=> Thiamin triphosphate + AMP (R11319, EC 2.7.4.3). Catalysed by adenylate kinase: BCN_0131.
  Thiamine => 4-Amino-5-hydroxymethyl-2-methylpyrimidine + 5-(2-Hydroxyethyl)-4-methylthiazole. Thiamine + H2O <=> 4-Amino-5-hydroxymethyl-2-methylpyrimidine + 5-(2-Hydroxyethyl)-4-methylthiazole + H+ (R02133, EC 3.5.99.2). Catalysed by thiaminase (transcriptional activator TenA): BCN_0703, BCN_2481.
  N-Formyl-4-amino-5-aminomethyl-2-methylpyrimidine => 4-Amino-5-aminomethyl-2-methylpyrimidine. N-Formyl-4-amino-5-aminomethyl-2-methylpyrimidine + H2O <=> 4-Amino-5-aminomethyl-2-methylpyrimidine + Formate (R11313, EC 3.5.1.-). Catalysed by formylaminopyrimidine deformylase: BCN_0469.
  4-Amino-5-aminomethyl-2-methylpyrimidine => 4-Amino-5-hydroxymethyl-2-methylpyrimidine. 4-Amino-5-aminomethyl-2-methylpyrimidine + H2O <=> 4-Amino-5-hydroxymethyl-2-methylpyrimidine + Ammonia (R09993, EC 3.5.99.2). Catalysed by thiaminase (transcriptional activator TenA): BCN_0703, BCN_2481.
  D-Glyceraldehyde 3-phosphate + Pyruvate => 1-Deoxy-D-xylulose 5-phosphate. Pyruvate + D-Glyceraldehyde 3-phosphate <=> 1-Deoxy-D-xylulose 5-phosphate + CO2 (R05636, EC 2.2.1.7). Catalysed by 1-deoxy-D-xylulose-5-phosphate synthase: BCN_4090.
  [Enzyme]-cysteine + L-Cysteine => [Enzyme]-S-sulfanylcysteine. [Enzyme]-cysteine + L-Cysteine <=> [Enzyme]-S-sulfanylcysteine + L-Alanine (R07460, EC 2.8.1.7). Catalysed by cysteine desulfurase: BCN_4307, BCN_4340, BCN_4557.

## Modules complete in this genome
  Thiamine salvage pathway, HMP/HET => TMP (M00899)
